One subsystem of Generated by homology with MetaCyc database (JunGeng/Microbiota-D3), a genome-scale metabolic model of Megasphaera elsdenii: 4 reactions and 3 genes.

- ATP + dTDP => ADP + dTTP in the system. dTDP kinase (EC 2.7.4.6), encoded by WP_014015756.1.
- CDP + Red-Thioredoxin => dCDP + Ox-Thioredoxin + H2O in the system. CDP reductase (EC 1.17.4.1), encoded by WP_054336221.1.
- ATP + dCDP => ADP + dCTP in the system. dCDP kinase (EC 2.7.4.6), encoded by WP_014015756.1.
- dUMP + (-)CH2H4folate => DIHYDROFOLATE-GLU-N + dTMP in the system. dTMP synthase;thymidylate synthase;5,10-methylenetetrahydrofolate:dUMP C-methyltransferase (EC 2.1.1.45), encoded by WP_014016362.1.

Subsystem: pyrimidine deoxyribonucleotides biosynthesis from CTP